Cardiolipin Biosynthesis CL(10:0/18:1(11Z)/18:1(11Z)/20:1(11Z)) (SMP0004895, PW005693)

Organism: Saccharomyces cerevisiae
Category: Metabolite Pathway / Metabolic

Steps:
1. Hydrogen Ion + Glycerone phosphate + NADPH => NADP + Glycerol 3-phosphate
2. (2E)-Hexadecenoyl-CoA + Glycerol 3-phosphate => Coenzyme A + 1-palmitoylglycerol 3-phosphate; catalyst: Glycerol-3-phosphate O-acyltransferase (GPT2, SCT1)
3. Palmityl-CoA + 1-palmitoylglycerol 3-phosphate => Coenzyme A + PA(10:0/18:1(11Z)); catalyst: oleoyl-CoA: lysophosphatidate acyltransferase (LOA1, ALE1, TGL4, SLC1, TGL5)
4. Transport: PA(10:0/18:1(11Z)) [Mitochondrial Outer Membrane] => PA(10:0/18:1(11Z)) [Inner Membrane]; transporter: Ups1/Mdm35p heterodimer (UPS1, MDM35)
5. Transport: PA(10:0/18:1(11Z)) [Endoplasmic Reticulum] => PA(10:0/18:1(11Z)) [Mitochondrial Outer Membrane]; transporter: ERMES COMPLEX (MMM1, MDM12, MDM10, MDM34)
6. Cytidine triphosphate + Hydrogen Ion + PA(10:0/18:1(11Z)) => Pyrophosphate + CDP-DG(10:0/18:1(11Z)); catalyst: Phosphatidate cytidylyltransferase (CDS1, TAM41); EC 2.7.7.41
7. CDP-DG(10:0/18:1(11Z)) + Glycerol 3-phosphate => Cytidine monophosphate + PGP(16:0/16:0) + Hydrogen Ion; catalyst: CDP-diacylglycerol--glycerol-3-phosphate 3-phosphatidyltransferase (PGS1); EC 2.7.8.5
8. Water + PGP(16:0/16:0) => PG(16:0/16:0) + Phosphate; catalyst: Phosphatidylglycerophosphatase GEP4, mitochondrial (GEP4); EC 3.1.3.27
9. PG(16:0/16:0) + CDP-DG(18:1(11Z)/20:1(11Z)) => Cytidine monophosphate + CL(10:0/18:1(11Z)/18:1(11Z)/20:1(11Z)) + Hydrogen Ion; catalyst: Cardiolipin synthase (CMP-forming) (CRD1); EC 2.7.8.41
10. CL(10:0/18:1(11Z)/18:1(11Z)/20:1(11Z)) => CL(10:0/18:1(11Z)/18:1(11Z)/20:1(11Z)) (the change is not specified)
11. CL(10:0/18:1(11Z)/18:1(11Z)/20:1(11Z)) => 1-MLCL(0:0/16:0/16:0/16:0); catalyst: lipase Cldp1 (CENPK1137D_3078)
12. 1-MLCL(0:0/16:0/16:0/16:0) => 2-MLCL(16:0/16:0/16:0/0:0)
13. 2-MLCL(16:0/16:0/16:0/0:0) => 2-MLCL(16:0/16:0/16:0/0:0) (the change is not specified)
14. 2-MLCL(16:0/16:0/16:0/0:0) => CL(10:0/18:1(11Z)/18:1(11Z)/20:1(11Z)); catalyst: transacylase Taz1p (CENPK1137D_1833)

Proteins:
Glycerol-3-phosphate O-acyltransferase 2 (GPT2, P36148); Glycerol-3-phosphate O-acyltransferase 1 (SCT1, P32784); acyl-CoA:lyso-phospholipid acyltransferase (ALE1, Q08548); Probable 1-acyl-sn-glycerol-3-phosphate acyltransferase (SLC1, P33333); Lipase 4 (TGL4, P36165); Lysophosphatidic acid:oleoyl-CoA acyltransferase 1 (LOA1, Q06508); Lipase 5 (TGL5, Q12043); CDP-diacylglycerol--glycerol-3-phosphate 3-phosphatidyltransferase (PGS1, P25578); Phosphatidate cytidylyltransferase, mitochondrial (TAM41, P53230); Phosphatidylglycerophosphatase GEP4, mitochondrial (GEP4, P38812); Protein UPS1, mitochondrial (UPS1, Q05776); Mitochondrial distribution and morphology protein 34 (MDM34, P53083); Phosphatidate cytidylyltransferase (CDS1, P38221); Mitochondrial distribution and morphology protein 35 (MDM35, O60200); Maintenance of mitochondrial morphology protein 1 (MMM1, P41800); Mitochondrial distribution and morphology protein 10 (MDM10, P18409); Mitochondrial distribution and morphology protein 12 (MDM12, Q92328); Cardiolipin synthase (CMP-forming) (CRD1, Q07560); lipase Cldp1 (CENPK1137D_3078, N1P9W4); transacylase Taz1p (CENPK1137D_1833, N1NWI7)

Metabolites:
(2E)-Hexadecenoyl-CoA; 1-MLCL(0:0/16:0/16:0/16:0); 1-palmitoylglycerol 3-phosphate; 2-MLCL(16:0/16:0/16:0/0:0); CDP-DG(10:0/18:1(11Z)); CDP-DG(18:1(11Z)/20:1(11Z)); CL(10:0/18:1(11Z)/18:1(11Z)/20:1(11Z)); Coenzyme A; Cytidine monophosphate; Cytidine triphosphate; Glycerol 3-phosphate; Glycerone phosphate; Hydrogen Ion; NADP; NADPH; PA(10:0/18:1(11Z)); PG(16:0/16:0); PGP(16:0/16:0); Palmityl-CoA; Phosphate; Pyrophosphate; Water

Description:
The biosynthesis of cardiolipin (CL) begins in the endoplasmic reticulum. Glycerone phosphate interacts with an NADPH resulting in the release of NADP and glycerol 3-phosphate. Glycerol 3-phosphate reacts with glycerol-3-phosphate O-acyltransferase resulting in the release of 1-acyl-sn-glycerol 3-phosphate (lysophosphatidic acid or LysoPA). The resulting compound reacts with an acyl-CoA via lysophosphatidate acyltransferase, resulting in the release of a phosphatidic acid (PA or 1,2-diacyl-sn-glycerol 3-phosphate). Phosphatidic acid is transported to the mitochondrial outer membrane. Once in, it gets transported into the mitochondrial inner membrane. The phosphatidic acid reacts with cytidine triphosphate through a phosphatidate cytidyltransferase resulting in the release of a CDP-diacylglycerol (CDP-DG). The resulting compound reacts with a glycerol 3-phosphate through a CDP-diacylglycerol-glycerol-3-phosphate 3-phosphatidyltransferase resulting in the release of cytidine monophosphate and phosphatidylglycerophosphate (PGP). PGP reacts with phosphatidylglycerophosphatase GEP4 resulting in the release of phosphatidylglycerol (PG). PG reacts with a CDP-DG through a cardiolipin synthase resulting in the release of CL and cytidine monophosphate. Cardiolipin remodelling begins with the removal of an acyl chain to form 1-monolysocardiolipin (1-MLCL) via the lipase Cld1p. This is followed by the enzyme Taz1p transferring an acyl chain from a phospholipid (e.g. phosphatidylcholine) to reform cardiolipin.

References:
PMID 8196651, PMID 7961476, PMID 15210723, PMID 7476212, PMID 8789261, PMID 9169874, PMID 11544256, PMID 8196765, PMID 24374639, PMID 7608137, PMID 1332308, PMID 8972579, PMID 8203164